# RNA polymerase - Escherichia coli O45:K1:H7 S88 (ExPEC)
KEGG pathway ecz03020
Organism: Escherichia coli O45:K1:H7 S88 (ExPEC) (Prokaryotes > Bacteria > Enterobacteria > Escherichia)
Derived from the reference map by orthology, which does not show that the pathway is active here.
Class: Genetic Information Processing > Transcription

Genes
rpoB (ECS88_4448): RNA polymerase, beta subunit [K03043; EC 2.7.7.6]
rpoC (ECS88_4449): RNA polymerase, beta prime subunit [K03046; EC 2.7.7.6]
rpoA (ECS88_3683): RNA polymerase, alpha subunit [K03040; EC 2.7.7.6]
rpoZ (ECS88_4064): RNA polymerase, omega subunit [K03060; EC 2.7.7.6]
